Pathway: Lysosome - Aeromonas sp. CU5
KEGG pathway aem04142
Organism: Aeromonas sp. CU5 (Prokaryotes > Bacteria > other Gammaproteobacteria > Aeromonas)
Genes are placed on KEGG's reference pathway by orthology. The organism may not use every step.
Class: Cellular Processes > Transport and catabolism

Genes
* CK911_02085: beta-hexosaminidase [K12373; EC 3.2.1.52]
* CK911_09940: beta-N-acetylhexosaminidase [K12373; EC 3.2.1.52]
* CK911_10170: hyaluronidase [K01197; EC 3.2.1.35]
* CK911_11260: N(4)-(beta-N-acetylglucosaminyl)-L-asparaginase [K01444; EC 3.5.1.26]
